Reactions with no subsystem in Pseudomonas putida KT2440
Subsystem of iJN746 (federatedcloud/DouglasMetabolicModels), a genome-scale metabolic model of Pseudomonas putida KT2440. It holds 13 reactions and 17 genes.

reaction | equation | compartment | EC | gene rule | PMID
AKGDH: 2 Oxogluterate dehydrogenase | 2 Oxoglutarate + CoA + NAD+ => CO2 + Nicotinamide adenine dinucleotide reduced + Succinyl CoA | cytosol | 1.2.1.52, 1.2.4.2, 1.8.1.4 | PP_4189 and PP_4188 and PP_4187 | -
BiomassKT_TEMP2: BiomassKT TEMP2 based on Ecoli arbitrary values for lipids heme and peptidoglycan | 0.05 5 Methyltetrahydrofolate [cytosol] + 5e-05 Acetyl CoA [cytosol] + 0.488 L Alanine [cytosol] + 0.001 AMP [cytosol] + 0.281 L Arginine [cytosol] + 0.229 L Asparagine [cytosol] + 0.229 L Aspartate [cytosol] + 45.7318 ATP [cytosol] + 6e-06 CoA [cytosol] + 0.0005 cyclopropane phosphatidylethanolamine dihexadec 9 10 cyclo anoyl n C160 cyclo [cytosol] + 0.0005 cyclopropane phosphatidylethanolamine dioctadec 11 12 cyclo anoyl n C180 cyclo [cytosol] + 0.0005 cyclopropane phosphatidylglycerol dihexadec 9 10 cyclo anoyl n C160 cyclo [cytosol] + 0.0005 cyclopropane phosphatidylglycerol dioctadec 11 12 cyclo anoyl n C180 cyclo [cytosol] + 0.126 CTP [cytosol] + 0.087 L Cysteine [cytosol] + 0.0247 dATP [cytosol] + 0.0254 dCTP [cytosol] + 0.0254 dGTP [cytosol] + 0.0247 dTTP [cytosol] + 1e-05 FAD [cytosol] + 0.25 L Glutamine [cytosol] + 0.25 L Glutamate [cytosol] + 0.582 Glycine [cytosol] + 0.203 GTP [cytosol] + 45.5608 H2O [cytosol] + 0.0005 Heme O [cytosol] + 0.09 L Histidine [cytosol] + 0.276 L Isoleucine [cytosol] + 0.428 L Leucine [cytosol] + 0.326 L Lysine [cytosol] + 0.146 L Methionine [cytosol] + 0.00215 NAD+ [cytosol] + 5e-05 Nicotinamide adenine dinucleotide reduced [cytosol] + 0.00013 NADP+ [cytosol] + 0.0004 Nicotinamide adenine dinucleotide phosphate reduced [cytosol] + 0.028 Peptidoglycan subunit of Pputida KT2440 [cytosol] + 0.0005 Phosphatidylglycerol didodecanoyl n C120 [cytosol] + 0.0005 Phosphatidylglycerol dihexadecanoyl n C160 [cytosol] + 0.0005 Phosphatidylglycerol dioctadecanoyl n C180 [cytosol] + 0.176 L Phenylalanine [cytosol] + 0.21 L Proline [cytosol] + 0.035 Putrescine [cytosol] + 0.205 L Serine [cytosol] + 0.0005 Siroheme [cytosol] + 3e-06 Succinyl CoA [cytosol] + 0.241 L Threonine [cytosol] + 0.054 L Tryptophan [cytosol] + 0.131 L Tyrosine [cytosol] + 0.003 UDPglucose [cytosol] + 0.136 UTP [cytosol] + 0.402 L Valine [cytosol] + 0.0005 cardiolipin tetradodecanoyl n C120 [periplasm] + 0.0005 cardiolipin tetrahexadecanoyl n C160 [periplasm] + 0.0005 cardiolipin tetrahexadec 9 enoyl n C161 [periplasm] + 0.0005 cardiolipin tetraoctadecanoyl n C180 [periplasm] + 0.0005 cardiolipin tetraoctadec 11 enoyl n C181 [periplasm] + 0.0005 phosphatidylethanolamine didodecanoyl n C120 [periplasm] + 0.0005 phosphatidylethanolamine dihexadecanoyl n C160 [periplasm] + 0.0005 phosphatidylethanolamine dihexadec 9enoyl n C161 [periplasm] + 0.0005 phosphatidylethanolamine dioctadecanoyl n C180 [periplasm] + 0.0005 phosphatidylethanolamine dioctadec 11 enoyl n C181 [periplasm] => 45.5608 ADP [cytosol] + 45.5603 H [cytosol] + 45.5628 Phosphate [cytosol] + 0.7302 Diphosphate [cytosol] | several | - | - | -
CRNtex: L carnitine transport via diffusion extracellular to periplasm | L Carnitine [extra_organism] <=> L Carnitine [periplasm] | several | - | - | -
HCO3E: HCO3 equilibration reaction | CO2 + H2O <=> H + Bicarbonate | cytosol | 4.2.1.1 | - | -
H2CO3D2: carboxylic acid dissociation | H + Bicarbonate <=> carbonic acid | cytosol | - | - | -
NNDMBRT: Nicotinate nucleotide dimethylbenzimidazole phosphoribosyltransferase | 5 6 Dimethylbenzimidazole + Nicotinate D ribonucleotide => N1 5 Phospho alpha D ribosyl 5 6 dimethylbenzimidazole + H + Nicotinate | cytosol | 2.4.2.21 | PP_1679 | -
PMPK: phosphomethylpyrimidine kinase | 4 Amino 2 methyl 5 phosphomethylpyrimidine + ATP => 2 Methyl 4 amino 5 hydroxymethylpyrimidine diphosphate + ADP | cytosol | 2.7.4.7 | PP_4782 | -
SUCD1: succinate dehydrogenase | FAD + Succinate <=> FADH2 + Fumarate | cytosol | 1.3.99.1 | PP_4190 and PP_4191 and PP_4192 and PP_4193 | -
SUCDi: succinate dehydrogenase irreversible | Ubiquinone 8 + Succinate => Fumarate + Ubiquinol 8 | cytosol | 1.3.99.1 | PP_4190 and PP_4191 and PP_4192 and PP_4193 | -
ALCD2ir: alcohol dehydrogenase reverse rxn acetaldehyde ethanol | Acetaldehyde + H + Nicotinamide adenine dinucleotide reduced => Ethanol + NAD+ | cytosol | 1.1.1.1 | PP_3839 | -
ALCDkt: alcohol dehydrogenase forward rxn ethanol acetaldehyde | Ethanol + Pyrroloquinoline quinone => Acetaldehyde + Reduced pyrroloquinoline quinone | cytosol | 1.1.1.1 | PP_2674 | -
ALDD2x: aldehyde dehydrogenase acetaldehyde NAD | Acetaldehyde + H2O + NAD+ => Acetate + 2 H + Nicotinamide adenine dinucleotide reduced | cytosol | 1.2.1.3 | PP_0545 or PP_2680 or PP_2589 or PP_2694 or PP_3463 or PP_5258 | -
ALDD2xr: aldehyde dehydrogenase acetaldehyde NAD | Acetaldehyde + H2O + NAD+ <=> Acetate + 2 H + Nicotinamide adenine dinucleotide reduced | cytosol | 1.2.1.3 | PP_0545 | -